One subsystem of SRR9219822.asm1 (Gibbons-Lab/2021_microbiome_course_data), a genome-scale metabolic model of an organism or community that the file does not name: 14 reactions and 20 genes.
The model file names no subsystems; reactions are grouped by the subsystem or pathway that their identifiers have in BiGG, VMH, KEGG or MetaCyc, so a group may be only a fragment of its pathway.

1. Alcohol dehydrogenase (butanol) NADP depnedent, EC 1.1.1.-, 1.1.1.1, 1.1.1.188, 1.1.1.2, 1.1.1.21
   Butanol + NADP+ → Butanal + H+ + NADPH  (cytosol)
   Genes: k141_152_13

2. Butanol synthase, EC 1.1.1.-
   Butanal + H+ + NADH ⇌ 1-Butanol + NAD+  (cytosol)
   Genes: k141_152_13 or k141_239_78 or k141_305_39 or k141_57_1 or k141_66_5 or k141_76_3

3. Butanol synthase (NADPH), EC 1.1.1.-, 1.1.1.1, 1.1.1.188, 1.1.1.2, 1.1.1.21
   Butanal + H+ + NADPH → 1-Butanol + NADP+  (cytosol)
   Genes: k141_152_13 or k141_262_11

4. 3-HYDROXYBUTYRATE-DEHYDROGENASE-RXN, EC 1.1.1.30
   (R)-3-Hydroxybutanoate + NAD+ ⇌ Acetoacetate + H+ + NADH  (cytosol)
   Genes: k141_315_23

5. BNOCA
   Butanoyl-CoA + H+ + NADPH → Butanal + CoA + NADP+  (cytosol)
   Genes: k141_152_13

6. Butyryl-coA reductase (NADH), EC 1.2.1.10, 1.2.1.57, 1.2.1.87
   Butanoyl-CoA + H+ + NADH → Butanal + CoA + NAD+  (cytosol)
   Genes: k141_152_13

7. R R  butanediol dehydrogenase, EC 1.1.1.4
   R R 2 3 Butanediol + NAD+ ⇌ R Acetoin + H+ + NADH  (cytosol)
   Genes: k141_163_82 or k141_174_54 or k141_309_47 or k141_7_32

8. Acetoin dehydrogenase, EC 1.1.1.303
   R Acetoin + NAD+ → Diacetyl + H+ + NADH  (cytosol)
   Genes: k141_239_78 or k141_315_23

9. ACTD_1
   Diacetyl + NADH + H+ → R Acetoin + NAD+  (cytosol)
   Genes: k141_227_7

10. Acetoin dehydrogenase
   R Acetoin + NADP+ → Diacetyl + H+ + NADPH  (cytosol)
   Genes: k141_239_78 or k141_315_23

11. SAOR
   Diacetyl + NADH + H+ → S-acetoin + NAD+  (cytosol)
   Genes: k141_227_7

12. AAAN
   Acetaldehyde + Acetyl-CoA + H+ + NADH ⇌ S-acetoin + CoA + NAD+  (cytosol)
   Genes: k141_0_69

13. HCO3 equilibration reaction, EC 4.2.1.1
   CO2 + H2O ⇌ H+ + Bicarbonate  (cytosol)
   Genes: k141_129_11 or k141_297_11 (can also be spontaneous)

14. HMGL_2
   Hydroxymethylglutaryl CoA → Acetoacetate + Acetyl-CoA  (cytosol)
   Genes: k141_133_5 or k141_139_78 or k141_306_75 or k141_84_91

Genes: k141_0_69, k141_239_78, k141_315_23, k141_227_7, k141_152_13, k141_163_82, k141_174_54, k141_309_47, k141_7_32, k141_305_39, k141_57_1, k141_66_5, k141_76_3, k141_262_11, k141_129_11, k141_297_11, k141_133_5, k141_139_78, k141_306_75, k141_84_91

Subsystem: Butanoate metabolism